Chloroalkane and chloroalkene degradation in Toxoplasma gondii ME49
Subsystem of model_Tgondii_diamond (BioSystemsUM/merlinv4_paper), a genome-scale metabolic model of Toxoplasma gondii ME49. It holds 6 reactions and 3 genes.

reaction | equation | compartment | EC | gene rule | PMID
cis-3-Chloro-2-propene-1-ol + NAD+ <=> cis-3-Chloroallyl aldehyde + NADH + H+ | cis-3-Chloro-2-propene-1-ol + NAD+ <-> H+ + NADH + cis-3-Chloroallyl aldehyde | inside | 1.1.1.1 | TGME49_311780 | -
cis-3-Chloroallyl aldehyde + H2O <=> cis-3-Chloroacrylic acid + 2 H+ | H2O + cis-3-Chloroallyl aldehyde <-> 2 H+ + cis-3-Chloroacrylic acid | inside | 1.2.1.3 | TGME49_264000 or TGME49_288450 | -
trans-3-Chloro-2-propene-1-ol + NAD+ <=> trans-3-Chloroallyl aldehyde + NADH + H+ | trans-3-Chloro-2-propene-1-ol + NAD+ <-> H+ + trans-3-Chloroallyl aldehyde + NADH | inside | 1.1.1.1 | TGME49_311780 | -
trans-3-Chloroallyl aldehyde + H2O <=> trans-3-Chloroacrylic acid + 2 H+ | H2O + trans-3-Chloroallyl aldehyde <-> 2 H+ + trans-3-Chloroacrylic acid | inside | 1.2.1.3 | TGME49_288450 or TGME49_264000 | -
Trichloroethanol <=> Chloral | Trichloroethanol <-> Chloral | inside | - | - | -
Chloroacetaldehyde + NAD+ + H2O <=> Chloroacetic acid + NADH + H+ | H2O + NAD+ + Chloroacetaldehyde <-> H+ + NADH + Chloroacetic acid | inside | 1.2.1.3 | TGME49_264000 or TGME49_288450 | -

Genes: TGME49_288450, TGME49_264000, TGME49_311780